Vitamin B6 metabolism in Campylobacter coli
Subsystem of 195.2559 (emmamglass/ProbioticsAndWomensHealth), a genome-scale metabolic model of Campylobacter coli. It holds 8 reactions and 6 genes.
The model file names no subsystems; reactions are grouped by the subsystem or pathway that their identifiers have in BiGG, VMH, KEGG or MetaCyc, so a group may be only a fragment of its pathway.
Identifiers like ccoi:YSU_04995 are KEGG genes, often of other species, which seem to stand in for this genome's matching genes.

1. O-Phospho-4-hydroxy-L-threonine phospho-lyase (adding water), EC 4.2.3.1
   4-(Phosphonooxy)-threonine + H2O → 4-Hydroxy-L-threonine + Phosphate  (cytosol)
   Genes: ccoi:YSU_04995

2. NAD-dependent threonine 4-phosphate dehydrogenase, EC 1.1.1.262
   NAD + 4-(Phosphonooxy)-threonine ⇌ 2-Amino-3-oxo-4-phosphonooxybutyrate + NADH + H+  (cytosol)
   Genes: ccc:G157_02660 or rhj:HZY79_12550

3. rxn05116
   H+ + 2-Amino-3-oxo-4-phosphonooxybutyrate → CO2 + 3-Amino-2-oxopropyl phosphate  (cytosol)
   Genes: ccc:G157_02660 or rhj:HZY79_12550

4. pyridoxine 5'-phosphate synthase, EC 2.6.99.2
   3-Amino-2-oxopropyl phosphate + 1-deoxy-D-xylulose5-phosphate → Pyridoxine phosphate + 2 H2O + Phosphate + H+  (cytosol)
   Genes: ccc:G157_02665

5. 2.7.1.35 (Plastidal), EC 2.7.1.-
   Pyridoxol + ATP ⇌ ADP + H+ + Pyridoxine phosphate  (cytosol)
   Genes: rsk:RSKD131_0231

6. Rxnbwi-11.D, EC 2.7.1.35
   Pyridoxal + ATP ⇌ Pyridoxal phosphate + ADP + H+  (cytosol)
   Genes: rsk:RSKD131_0231

7. 2.7.1.35 (Plastidal)
   PM + ATP ⇌ Pyridoxamine phosphate + ADP + H+  (cytosol)
   Genes: rsk:RSKD131_0231

8. O-Phospho-4-hydroxy-L-threonine:2-oxoglutarate aminotransferase, EC 2.6.1.52
   4-(Phosphonooxy)-threonine + 2-Oxoglutarate ⇌ 2-Oxo-3-hydroxy-4-phosphobutanoate + L-Glutamate  (cytosol)
   Genes: ccof:VC76_01735

Genes: ccoi:YSU_04995, ccc:G157_02665, ccc:G157_02660, rhj:HZY79_12550, rsk:RSKD131_0231, ccof:VC76_01735